Pyramidobacter piscolens W5455 (cgj-tang/MAMBO_MCMC_run): Exchange/demand reaction
Organism: Pyramidobacter piscolens W5455
9 reactions and 102 genes.
The model file names no subsystems; reactions are grouped by the subsystem or pathway that their identifiers have in BiGG, VMH, KEGG or MetaCyc, so a group may be only a fragment of its pathway.

1. DM atp(c)
   ATP + Water → ADP + proton + hydrogenphosphate  (cytosol)

2. DNA replication
   → DNA replication  (cytosol)
   Genes: g.1034.peg.2027 and Unknown and g.1034.peg.473 and g.1034.peg.2279 and Unknown and (g.1034.peg.2163 or g.1034.peg.743) and g.1034.peg.2075 and g.1034.peg.1488 and g.1034.peg.2289 and g.1034.peg.2088 and Unknown and Unknown and g.1034.peg.1213 and (g.1034.peg.1937 or g.1034.peg.2219) and g.1034.peg.2166 and (g.1034.peg.366 or g.1034.peg.478) and g.1034.peg.2008 and g.1034.peg.883 and Unknown and g.1034.peg.2297 and g.1034.peg.2470 and Unknown and Unknown

3. Protein biosynthesis
   → Protein biosynthesis  (cytosol)
   Genes: g.1034.peg.1118 and g.1034.peg.898 and g.1034.peg.573 and g.1034.peg.1522 and g.1034.peg.1015 and g.1034.peg.908 and g.1034.peg.434 and g.1034.peg.1467 and g.1034.peg.301 and g.1034.peg.463 and g.1034.peg.2401 and g.1034.peg.713 and g.1034.peg.1796 and g.1034.peg.1006 and g.1034.peg.1526 and g.1034.peg.736 and g.1034.peg.1319 and g.1034.peg.1061 and g.1034.peg.1483 and g.1034.peg.900 and g.1034.peg.1201 and g.1034.peg.181 and g.1034.peg.2155 and g.1034.peg.692 and g.1034.peg.2393 and g.1034.peg.387 and g.1034.peg.2460 and g.1034.peg.1615 and g.1034.peg.1996 and Unknown and g.1034.peg.460 and g.1034.peg.425 and g.1034.peg.1083 and g.1034.peg.1666 and g.1034.peg.84 and g.1034.peg.1186 and g.1034.peg.961 and g.1034.peg.266 and g.1034.peg.1926 and g.1034.peg.1567 and g.1034.peg.214 and g.1034.peg.515 and g.1034.peg.394 and g.1034.peg.1753 and g.1034.peg.847 and g.1034.peg.423 and g.1034.peg.1733 and g.1034.peg.201 and g.1034.peg.771 and g.1034.peg.2509 and g.1034.peg.187 and g.1034.peg.1928 and g.1034.peg.918 and g.1034.peg.1052 and g.1034.peg.1930 and g.1034.peg.1356 and g.1034.peg.1481 and g.1034.peg.554 and g.1034.peg.291 and g.1034.peg.1375 and g.1034.peg.1184 and g.1034.peg.886 and g.1034.peg.950 and g.1034.peg.305 and g.1034.peg.2253 and g.1034.peg.1390 and g.1034.peg.2209 and Unknown and g.1034.peg.2265 and g.1034.peg.658 and g.1034.peg.959 and g.1034.peg.822 and g.1034.peg.189 and g.1034.peg.133 and Unknown and g.1034.peg.981 and g.1034.peg.858

4. RNA transcription
   → RNA transcription  (cytosol)
   Genes: g.1034.peg.373 and g.1034.peg.1440 and Unknown and g.1034.peg.1970 and g.1034.peg.161 and g.1034.peg.575 and Unknown and g.1034.peg.1011 and g.1034.peg.2207 and Unknown and Unknown and g.1034.peg.1140 and Unknown

Boundary reactions, cytosol, both ways: 4,5-dihydroxy-2,3-pentanedione.

Boundary reactions, cytosol, leaves the system: L-homocysteine.

Boundary reactions, extracellular, leaves the system: Isocaproate; Isovalerate, 3-Methylbutanoate; Lead.